One subsystem of bin_026 (David-Lee86/min-com-choc), a genome-scale metabolic model of an organism or community that the file does not name: 3 reactions and 5 genes.

1. D-galactarate hydro-lyase
   galactarate => 5-dehydro-4-deoxy-D-glucarate + H2O  (cytosol)
   Genes: (bin_026_contig327_19434_19976_-) or (bin_026_contig312_21410_21784_+) or (bin_026_contig312_21958_22641_+) or (bin_026_contig327_19095_19247_-) or (bin_026_contig312_21003_21395_+)

2. 5-Dehydro-4-deoxy-D-glucarate hydro-lyase (decarboxylating)
   H+ + 5-dehydro-4-deoxy-D-glucarate => CO2 + H2O + 2,5-dioxopentanoate  (cytosol)

3. 2,5-dioxopentanoate:NADP+ 5-oxidoreductase
   2,5-dioxopentanoate + H2O + NADP+ => 2-oxoglutarate + NADPH + 2 H+  (cytosol)

Genes: bin_026_contig327_19434_19976_-, bin_026_contig312_21410_21784_+, bin_026_contig312_21958_22641_+, bin_026_contig327_19095_19247_-, bin_026_contig312_21003_21395_+

Subsystem: D-galactarate degradation II